One subsystem of AGORA2 Campylobacter coli 132 6, a genome-scale metabolic model of Campylobacter coli 132 6, version 2.01: 15 reactions and 20 genes.

1. Lysine biosynthesis AAA pathway 2/AcetylCoA to Lysine
   N2-Acetyl-L-aminoadipyl-delta-phosphate + Nicotinamide adenine dinucleotide phosphate - reduced → N2-Acetyl-L-aminoadipate semialdehyde + Nicotinamide adenine dinucleotide phosphate + hydrogenphosphate  (cytosol)
   Genes: WP_002783302.1 or CCO5_RS01290
   MetaNetX MNXR22677

2. N2-(D-1-carboxylethyl)-L-lysine:NADP+ oxidoreductase (L-lysine-forming)
   Water + Lysopine + Nicotinamide adenine dinucleotide phosphate ⇌ proton + L-lysine + Nicotinamide adenine dinucleotide phosphate - reduced + Pyruvate  (cytosol)
   Genes: CCO5_RS05790 or WP_002780246.1

3. lysine decarboxylase, EC 4.1.1.18
   proton + L-lysine → 1,5-Diaminopentane + Carbon dioxide  (cytosol)
   Genes: speA or CCO5_RS04085
   MetaNetX MNXR3346

4. N6-(L-1,3-Dicarboxypropyl)-L-lysine:NAD+ oxidoreductase, EC 1.5.1.7
   Water + Nicotinamide adenine dinucleotide + L-saccharopinate(1-) ⇌ 2-Oxoglutarate + proton + L-lysine + Nicotinamide adenine dinucleotide - reduced  (cytosol)
   Genes: WP_002778509.1
   MetaNetX MNXR4761

5. Acetyl-L,L-diaminopimelate aminotransferase, EC 2.6.1.-
   2-Oxoglutarate + N6-Acetyl-LL-2,6-diaminoheptanedioate ⇌ N Acetyl L 2 amino 6 oxopimelate + L-glutamate  (cytosol)
   Genes: 887282.3.1178.peg
   MetaNetX MNXR36038

6. N6-(L-1,3-Dicarboxypropyl)-L-lysine:NAD+ oxidoreductase
   Water + Nicotinamide adenine dinucleotide + L-saccharopinate(1-) ⇌ L-allysine + L-glutamate + proton + Nicotinamide adenine dinucleotide - reduced  (cytosol)
   Genes: FOC43_RS06610
   MetaNetX MNXR70279

7. succinyldiaminopimelate transaminase, EC 2.6.1.17
   2-Oxoglutarate + N-Succinyl-LL-2,6-diaminoheptanedioate ⇌ L-glutamate + N-Succinyl-2-L-amino-6-oxoheptanedioate  (cytosol)
   Genes: 887282.3.1281_8.peg
   MetaNetX MNXR32377

8. 4-hydroxy-tetrahydrodipicolinate synthase
   L-Aspartate 4-semialdehyde + Pyruvate ⇌ 4-hydroxy-tetrahydrodipicolinate + Water + proton  (cytosol)
   Genes: 887282.3.1392.peg

9. 4-hydroxy-tetrahydrodipicolinate reductase
   4-hydroxy-tetrahydrodipicolinate + proton + Nicotinamide adenine dinucleotide - reduced ⇌ Water + Nicotinamide adenine dinucleotide + 2,3,4,5-Tetrahydrodipicolinate  (cytosol)
   Genes: 887282.3.1328.peg

10. tetrahydrodipicolinate succinylase, EC 2.3.1.117
   Water + Succinyl-CoA + 2,3,4,5-Tetrahydrodipicolinate → Coenzyme A + N-Succinyl-2-L-amino-6-oxoheptanedioate  (cytosol)
   Genes: 887282.3.597.peg
   MetaNetX MNXR5036

11. N-acetyl-L,L-diaminopimelate deacetylase, EC 3.5.1.47
   Water + N6-Acetyl-LL-2,6-diaminoheptanedioate ⇌ LL-2,6-Diaminoheptanedioate + Acetate  (cytosol)
   Genes: 887282.3.874_17.peg
   MetaNetX MNXR6536

12. diaminopimelate epimerase, EC 5.1.1.7
   LL-2,6-Diaminoheptanedioate ⇌ meso-2,6-Diaminoheptanedioate  (cytosol)
   Genes: CCO5_RS03770 or WP_002807154.1
   MetaNetX MNXR1432

13. diaminopimelate decarboxylase, EC 4.1.1.20
   meso-2,6-Diaminoheptanedioate + proton → Carbon dioxide + L-lysine  (cytosol)
   Genes: CCO5_RS02200 or lysA
   MetaNetX MNXR1430

14. succinyl-diaminopimelate desuccinylase, EC 3.5.1.18
   Water + N-Succinyl-LL-2,6-diaminoheptanedioate → LL-2,6-Diaminoheptanedioate + Succinate  (cytosol)
   Genes: 887282.3.484.peg
   MetaNetX MNXR4792

15. rxn01421
   2-oxoadipate(2-) + Nicotinamide adenine dinucleotide + Ammonium ⇌ 2-aminomuconate(2-) + Water + proton + Nicotinamide adenine dinucleotide - reduced  (cytosol)
   Genes: WP_002812073.1

Genes: 887282.3.1328.peg, 887282.3.1392.peg, WP_002783302.1, CCO5_RS01290, 887282.3.1178.peg, CCO5_RS05790, WP_002780246.1, 887282.3.874_17.peg, CCO5_RS02200, lysA, CCO5_RS03770, WP_002807154.1, speA, CCO5_RS04085, WP_002778509.1, FOC43_RS06610, 887282.3.484.peg, 887282.3.1281_8.peg, 887282.3.597.peg, WP_002812073.1

Subsystem: Lysine metabolism